Ubiquinone and other terpenoid-quinone biosynthesis in Neisseria meningitidis serogroup B (strain G2136)
Subsystem of Path2Models BMID000000142506, a genome-scale metabolic model of Neisseria meningitidis serogroup B (strain G2136). It holds 16 reactions and 9 genes.
The model assigns no subsystems; reactions are grouped by the KEGG pathway of their KEGG reaction, so a group may be only a fragment of its pathway. Arrows are two-way because the pipeline did not curate directions.

- H(+) + S-adenosyl-L-homocysteine + 2-Polyprenyl-6-methoxyphenol <=> S-adenosyl-L-methionine + 2-Polyprenyl-6-hydroxyphenol in the intracellular. S-adenosyl-L-methionine:3-polyprenylcatechol 1-O-methyltransferase (EC 2.1.1.222), encoded by NMBG2136_1928.
- H2O + NADP(+) + 2-Polyprenyl-6-hydroxyphenol <=> H(+) + dioxygen + 2-Polyprenylphenol + NADPH in the intracellular. 2-polyprenylphenol,NADPH:oxygen oxidoreductase (6-hydroxylating), encoded by NMBG2136_0495.
- H(+) + 4-Hydroxy-3-polyprenylbenzoate <=> CO(2) + 2-Polyprenylphenol in the intracellular. 4-hydroxy-3-polyprenylbenzoate carboxy-lyase (EC 4.1.1.-), encoded by NMBG2136_1570 or NMBG2136_1834.
- H(+) + 4-hydroxy-3-octaprenylbenzoate <=> CO(2) + 2-octaprenylphenol in the intracellular. 3-octaprenyl-4-hydroxybenzoate carboxy-lyase (EC 4.1.1.-), encoded by NMBG2136_1570 or NMBG2136_1834.
- 3-(all-trans-octaprenyl)benzene-1,2-diol + H2O + NADP(+) <=> H(+) + 2-octaprenylphenol + dioxygen + NADPH in the intracellular. R04987 (EC 1.14.13.-), encoded by NMBG2136_0495.
- H(+) + 2-methoxy-6-(all-trans-octaprenyl)phenol + S-adenosyl-L-homocysteine <=> S-adenosyl-L-methionine + 3-(all-trans-octaprenyl)benzene-1,2-diol in the intracellular. S-adenosyl-L-methionine:3-(all-trans-octaprenyl)benzene-1,2-diol 2-O-methyltransferase (EC 2.1.1.222, 2.1.1.64), encoded by NMBG2136_1928.
- S-adenosyl-L-homocysteine + Ubiquinone <=> S-adenosyl-L-methionine + 2-Polyprenyl-3-methyl-5-hydroxy-6-methoxy-1,4-benzoquinone in the intracellular. R08781 (EC 2.1.1.114, 2.1.1.64), encoded by NMBG2136_1928.
- H(+) + S-adenosyl-L-homocysteine + Ubiquinone-8 <=> S-adenosyl-L-methionine + 5-hydroxy-6-methoxy-3-methyl-2-octaprenyl-1,4-benzoquinone in the intracellular. R05614 (EC 2.1.1.64), encoded by NMBG2136_1928.
- H(+) + Phylloquinone + S-adenosyl-L-homocysteine <=> S-adenosyl-L-methionine + demethylphylloquinone in the intracellular. R06859 (EC 2.1.1.163), encoded by NMBG2136_0696.
- H(+) + S-adenosyl-L-homocysteine + Menaquinone <=> S-adenosyl-L-methionine + 2-Demethylmenaquinone in the intracellular. S-adenosyl-L-methione:demethylmenaquinone methyltransferase (EC 2.1.1.163), encoded by NMBG2136_0696.
- S-adenosyl-L-homocysteine + 2-Polyprenyl-3-methyl-6-methoxy-1,4-benzoquinone <=> S-adenosyl-L-methionine + 2-Polyprenyl-6-methoxy-1,4-benzoquinone in the intracellular. R08774 (EC 2.1.1.201), encoded by NMBG2136_0696.
- H(+) + S-adenosyl-L-homocysteine + 2-Octaprenyl-3-methyl-6-methoxy-1,4-benzoquinone <=> S-adenosyl-L-methionine + 6-methoxy-2-octaprenyl-1,4-benzoquinone in the intracellular. methyltransferase (EC 2.1.1.163, 2.1.1.201), encoded by NMBG2136_0696.
- 2-oxoglutarate + L-tyrosine zwitterion <=> 3-(4-hydroxyphenyl)pyruvate + L-glutamate in the intracellular. L-tyrosine:2-oxoglutarate aminotransferase (EC 2.6.1.1, 2.6.1.5, 2.6.1.57, 2.6.1.9), encoded by NMBG2136_1454 or NMBG2136_1554.
- 4-hydroxybenzoate + pyruvate <=> chorismate(2-) in the intracellular. chorismate pyruvate-lyase (4-hydroxybenzoate-forming) (EC 4.1.3.40), encoded by NMBG2136_0684.
- H(+) + diphosphate(3-) + 4-Hydroxy-3-polyprenylbenzoate <=> 4-hydroxybenzoate + all-trans-Polyprenyl diphosphate in the intracellular. Polyisopentenylpyrolinate:4-hydroxybenzoate nonaprenyltransferase (EC 2.5.1.-, 2.5.1.39), encoded by NMBG2136_0685.
- 4-hydroxybenzoate + all-trans-Octaprenyl diphosphate <=> diphosphate(3-) + 4-hydroxy-3-octaprenylbenzoate in the intracellular. all-trans-octaprenyl-diphosphate:4-hydroxybenzoate 3-octaprenyltransferase (EC 2.5.1.-, 2.5.1.39), encoded by NMBG2136_0685.